beta-Alanine metabolism in Propionibacterium freudenreichii subsp. freudenreichii
Subsystem of KBase model GCF_000940845.1, a genome-scale metabolic model of Propionibacterium freudenreichii subsp. freudenreichii. It holds 3 reactions and 1 gene.
The model file names no subsystems; reactions are grouped by the subsystem or pathway that their identifiers have in BiGG, VMH, KEGG or MetaCyc, so a group may be only a fragment of its pathway.

1. 3-Oxopropanoate:NAD+ oxidoreductase (decarboxylating, CoA-acetylating) (rxn00501_c0), EC 1.2.1.18, 1.2.1.27
   NAD + CoA + 3-Oxopropanoate ⇌ NADH + CO2 + Acetyl-CoA  (cytosol)
   Genes: RM25_RS08965

2. L-Alanine:3-oxopropanoate aminotransferase (rxn00656_c0), EC 2.6.1.18
   L-Alanine + 3-Oxopropanoate → Pyruvate + beta-Alanine  (cytosol)

3. (R)-Pantoate:beta-alanine ligase (AMP-forming) (rxn01791_c0), EC 6.3.2.1
   ATP + beta-Alanine + Pantoate → PPi + AMP + 2 H+ + PAN  (cytosol)